One subsystem of AGORA2 Haemophilus influenzae PittII, a genome-scale metabolic model of Haemophilus influenzae PittII, version 2.01: 4 reactions and 6 genes.
Reactions are grouped by the subsystem they have in other AGORA2 strains.

1. Arogenate dehydrogenase (NAD+), EC 1.3.1.43
   L-Arogenate + NAD+ ⇌ CO2 + NADH + L-tyrosine  (cytoplasm)
   Genes: 374933.4.784_10_23.peg

2. Tyrosine Transaminase, EC 2.6.1.1, 2.6.1.5, 2.6.1.57, 2.6.1.9
   2-Oxoglutarate + L-tyrosine ⇌ 3-(4-hydroxyphenyl)pyruvate + L-glutamate  (cytoplasm)
   Genes: 374933.4.1147_21.peg or 374933.4.1234_17_20.peg or 374933.4.1234_17_20.peg or 374933.4.1964_21.peg or 374933.4.539_20.peg

3. prephenate dehydrogenase, EC 1.3.1.12
   NAD+ + Prephenate → 3-(4-hydroxyphenyl)pyruvate + CO2 + NADH  (cytoplasm)
   Genes: 374933.4.784_10_23.peg

4. PrephenateNADP+ oxidoreductase(decarboxylating), EC 1.3.1.13
   NADP+ + Prephenate → 3-(4-hydroxyphenyl)pyruvate + CO2 + NADPH  (cytoplasm)
   Genes: CGSHIII_RS05790

Subsystem: Tyrosine metabolism